Folate biosynthesis in Lacticaseibacillus rhamnosus
Subsystem of Lactobacillus rhamnosus strain Lr032 (Tjmoutinho/Lactobacillus), a genome-scale metabolic model of Lacticaseibacillus rhamnosus. It holds 4 reactions and 3 genes.
The model file names no subsystems; reactions are grouped by the subsystem or pathway that their identifiers have in BiGG, VMH, KEGG or MetaCyc, so a group may be only a fragment of its pathway.

- NADH + H+ + Dihydrobiopterin <=> NAD + Tetrahydrobiopterin in the cytosol. 5,6,7,8-tetrahydrobiopterin:NAD+ oxidoreductase (EC 1.5.1.34, 1.6.99.7), encoded by 47715__SBML_DOTaSBML_DOT__peg_._434 or 47715__SBML_DOTaSBML_DOT__peg_._504.
- NADPH + H+ + Dihydrobiopterin <=> NADP + Tetrahydrobiopterin in the cytosol. 5,6,7,8-tetrahydrobiopterin:NADP+ oxidoreductase (EC 1.5.1.34), encoded by 47715__SBML_DOTaSBML_DOT__peg_._434 or 47715__SBML_DOTaSBML_DOT__peg_._504.
- ATP + L-Glutamate + Dihydropteroate => ADP + Phosphate + H+ + Dihydrofolate in the cytosol. 7,8-dihydropteroate:L-glutamate ligase (ADP-forming) (EC 6.3.2.12, 6.3.2.17), encoded by 47715__SBML_DOTaSBML_DOT__peg_._2404 and 47715__SBML_DOTaSBML_DOT__peg_._2404.
- ATP + L-Glutamate + Tetrahydrofolate => ADP + Phosphate + H+ + THF-L-glutamate in the cytosol. Tetrahydrofolate:L-glutamate gamma-ligase (ADP-forming) (EC 6.3.2.17), encoded by 47715__SBML_DOTaSBML_DOT__peg_._2404 and 47715__SBML_DOTaSBML_DOT__peg_._2404.